One subsystem of 717960.3 (emmamglass/PATHGENN), a genome-scale metabolic model of Faecalitalea cylindroides T2-87: 5 reactions and 5 genes.
The model file names no subsystems; reactions are grouped by the subsystem or pathway that their identifiers have in BiGG, VMH, KEGG or MetaCyc, so a group may be only a fragment of its pathway.
Gene identifiers with a prefix, such as dex:HWD60_13890, appear to be sequence matches in KEGG and can belong to other species.

1. 3-Hydroxypropionyl-CoA hydro-lyase, EC 4.2.1.116, 4.2.1.17
   3-Hydroxypropanoyl-CoA <-> Acrylyl-CoA + H2O  (cytosol)
   Genes: dex:HWD60_13890

2. Propanoyl-Coa:(Acceptor) 2,3-Oxidoreductase, EC 1.3.99.3
   FADH2 + Acrylyl-CoA -> FAD + Propionyl-CoA  (cytosol)
   Genes: psyt:DSAG12_01122

3. L-Aspartate 1-Carboxy-Lyase (Beta-Alanine-Forming), EC 4.1.1.11, 4.1.1.15
   L-Aspartate + H+ -> beta-Alanine + CO2  (cytosol)
   Genes: euc:EC1_20090

4. 3-aminopropanal:NAD+ oxidoreductase, EC 1.2.1.-, 1.2.1.19, 1.2.1.3
   3-Aminopropanal + H2O + NAD <-> NADH + 2 H+ + beta-Alanine  (cytosol)
   Genes: euc:EC1_04020

5. Pantoate:Beta-Alanine Ligase (Amp-Forming), EC 6.3.2.1
   Pantoate + ATP + beta-Alanine -> PPi + AMP + 2 H+ + PAN  (cytosol)
   Genes: euc:EC1_20080

Subsystem: beta-Alanine metabolism